Pentose and glucuronate interconversions in an organism or community that the file does not name
Subsystem of SRR9206025.asm1 (Gibbons-Lab/2021_microbiome_course_data), a genome-scale metabolic model of an organism or community that the file does not name. It holds 4 reactions and 3 genes.
The model file names no subsystems; reactions are grouped by the subsystem or pathway that their identifiers have in BiGG, VMH, KEGG or MetaCyc, so a group may be only a fragment of its pathway.

1. Alpha-N-arabinofuranosidase
   Alpha-L-Arabinan (3 subunits) + 2 H2O → 3 L-Arabinose  (extracellular space)
   Genes: k141_126_90
   MetaNetX MNXR95166

2. D-arabinitol transport in via proton symporter
   D-Arabitol [extracellular space] + H+ [extracellular space] → D-Arabitol [cytosol] + H+ [cytosol]
   MetaNetX MNXR95189

3. D-arabitol dehydrogenase, EC 1.1.1.11
   D-Arabitol + NAD+ ⇌ H+ + NADH + D-Xylulose  (cytosol)
   Genes: k141_40_122
   Rhea 17921, 17922; KEGG R05604; MetaNetX MNXR95188

4. Arabinose reductase, EC 1.1.1.2, 1.1.1.21
   L-Arabinose + H+ + NADPH → L Arabinitol + NADP+  (cytosol)
   Genes: k141_127_5
   MetaNetX MNXR95911

Genes: k141_126_90, k141_40_122, k141_127_5